Arginine and proline metabolism in Gluconacetobacter diazotrophicus PA1 5
Subsystem of KBase model GCF_000021325.1, a genome-scale metabolic model of Gluconacetobacter diazotrophicus PA1 5. It holds 19 reactions and 15 genes.
The model file names no subsystems; reactions are grouped by the subsystem or pathway that their identifiers have in BiGG, VMH, KEGG or MetaCyc, so a group may be only a fragment of its pathway.

1. Proline dehydrogenase (rxn09188_c0), EC 1.5.99.8
   FAD + L-Proline <-> FADH2 + 1-Pyrroline-5-carboxylate  (cytosol)
   Genes: putA [GDIA_RS04350]

2. L-Proline:NADP+ 5-oxidoreductase (rxn00931_c0), EC 1.5.1.2
   NADP + L-Proline <-> NADPH + 2 H+ + 1-Pyrroline-5-carboxylate  (cytosol)
   Genes: proC [GDIA_RS05455]
   KEGG R01251

3. L-Proline:NAD+ 5-oxidoreductase (rxn00929_c0), EC 1.5.1.2
   NAD + L-Proline <-> NADH + 2 H+ + 1-Pyrroline-5-carboxylate  (cytosol)
   Genes: proC [GDIA_RS05455]
   KEGG R01248

4. N2-Acetyl-L-ornithine:2-oxoglutarate aminotransferase (rxn01637_c0), EC 2.6.1.11
   2-Oxoglutarate + N-Acetylornithine <-> L-Glutamate + 2-Acetamido-5-oxopentanoate  (cytosol)
   Genes: GDIA_RS10915
   KEGG R02283

5. ATP:L-glutamate 5-phosphotransferase (rxn00179_c0), EC 2.7.2.11
   ATP + L-Glutamate <-> ADP + L-Glutamyl 5-phosphate  (cytosol)
   Genes: proB [GDIA_RS15985]
   KEGG R00239

6. L-glutamate-5-semialdehyde:NADP+ 5-oxidoreductase (phosphorylating) (rxn02373_c0), EC 1.2.1.41
   NADPH + H+ + L-Glutamyl 5-phosphate -> NADP + Phosphate + L-Glutamate5-semialdehyde  (cytosol)
   Genes: GDIA_RS05390
   KEGG R03313

7. L-glutamate 5-semialdehyde dehydratase (spontaneous) (rxn02374_c0)
   L-Glutamate5-semialdehyde -> H2O + H+ + 1-Pyrroline-5-carboxylate  (cytosol)
   KEGG R03314

8. L-Glutamate 5-semialdehyde:NAD+ oxidoreductase (rxn00183_c0), EC 1.2.1.88, 1.5.1.12
   H2O + NAD + L-Glutamate5-semialdehyde -> NADH + L-Glutamate + 2 H+  (cytosol)
   Genes: putA [GDIA_RS04350]
   KEGG R00245

9. Acetyl-CoA:L-glutamate N-acetyltransferase (rxn00192_c0), EC 2.3.1.1
   Acetyl-CoA + L-Glutamate -> CoA + H+ + N-Acetyl-L-glutamate  (cytosol)
   Genes: GDIA_RS12720 and argJ [GDIA_RS06070]
   KEGG R00259

10. N2-Acetyl-L-ornithine:L-glutamate N-acetyltransferase (rxn01636_c0), EC 2.3.1.35
   L-Glutamate + N-Acetylornithine <-> Ornithine + N-Acetyl-L-glutamate  (cytosol)
   Genes: argJ [GDIA_RS06070]
   KEGG R02282

11. N2-Acetyl-L-ornithine amidohydrolase (rxn00469_c0), EC 3.5.1.14, 3.5.1.16
   H2O + N-Acetylornithine <-> Acetate + Ornithine  (cytosol)
   Genes: argE [GDIA_RS07705]
   KEGG R00669

12. Carbamoyl-phosphate:L-ornithine carbamoyltransferase (rxn01019_c0), EC 2.1.3.3
   Ornithine + Carbamoylphosphate -> Phosphate + H+ + Citrulline  (cytosol)
   Genes: argF [GDIA_RS10910]
   KEGG R01398

13. L-ornithine carboxy-lyase (putrescine-forming) (rxn00470_c0), EC 4.1.1.17
   Ornithine + H+ -> CO2 + Putrescine  (cytosol)
   KEGG R00670

14. ATP:N-acetyl-L-glutamate 5-phosphotransferase (rxn01917_c0), EC 2.7.2.8
   ATP + N-Acetyl-L-glutamate <-> ADP + n-acetylglutamyl-phosphate  (cytosol)
   Genes: argB [GDIA_RS01800]
   KEGG R02649

15. N-acetyl-L-glutamate-5-semialdehyde:NADP+ 5-oxidoreductase (phosphrylating) (rxn02465_c0), EC 1.2.1.38
   NADPH + H+ + n-acetylglutamyl-phosphate -> NADP + Phosphate + 2-Acetamido-5-oxopentanoate  (cytosol)
   Genes: argC [GDIA_RS02415]
   KEGG R03443

16. trans-4-Hydroxy-L-proline:(acceptor) oxidoreductase (rxn02359_c0), EC 1.5.-.-
   FAD + trans-4-Hydroxy-L-proline <-> FADH2 + 3-Hydroxy-L-1-pyrroline-5-carboxylate  (cytosol)
   Genes: putA [GDIA_RS04350]
   KEGG R03295

17. 4-Aminobutyraldehyde:NAD+ oxidoreductase (rxn01459_c0), EC 1.2.1.3
   H2O + NADP + 4-Aminobutanal -> NADPH + 2 H+ + GABA  (cytosol)
   Genes: GDIA_RS07710 and exaC [GDIA_RS06815] and exaC [GDIA_RS11965]
   KEGG R01986

18. 4-aminobutanal:NAD+ 1-oxidoreductase (rxn01851_c0), EC 1.2.1.-, 1.2.1.19, 1.2.1.3
   H2O + NAD + 4-Aminobutanal -> NADH + 2 H+ + GABA  (cytosol)
   Genes: GDIA_RS07710 and exaC [GDIA_RS11965] and exaC [GDIA_RS06815]
   KEGG R02549

19. Urea-1-carboxylate amidohydrolase (rxn00002_c0), EC 3.5.1.54
   H2O + 3 H+ + Allophanate -> 2 CO2 + 2 NH3  (cytosol)
   Genes: GDIA_RS11465 and pxpB [GDIA_RS11470]
   KEGG R00005